A KEGG organism pathway
Organism: Serratia bockelmannii K-L0007
Derived from the reference map by orthology, which does not show that the pathway is active here.
Only part of this genome's gene assignments is listed here.

## Reaction sequence 1
1) Oxaloacetate + Acetyl-CoA => Citrate. Citrate + CoA <=> Acetyl-CoA + H2O + Oxaloacetate (R00351, EC 2.3.3.5). Catalysed by 2-methylcitrate synthase: prpC (ACSJLU_001439).
2) Citrate => Isocitrate. Citrate <=> cis-Aconitate + H2O (R01325, EC 4.2.1.3). Catalysed by aconitate hydratase 2 / 2-methylisocitrate dehydratase: acnB (ACSJLU_004176). Then: Isocitrate <=> cis-Aconitate + H2O (R01900, EC 4.2.1.3). Catalysed by aconitate hydratase 2 / 2-methylisocitrate dehydratase: acnB. Alternatively: Citrate <=> Isocitrate (R01324, EC 4.2.1.3). Catalysed by aconitate hydratase 2 / 2-methylisocitrate dehydratase: acnB.
3) Isocitrate => 2-Oxoglutarate. Isocitrate + NADP+ <=> Oxalosuccinate + NADPH + H+ (R01899, EC 1.1.1.42). Catalysed by isocitrate dehydrogenase: icd (ACSJLU_002024). Then: Oxalosuccinate <=> 2-Oxoglutarate + CO2 (R00268, EC 1.1.1.42). Catalysed by isocitrate dehydrogenase: icd. Alternatively: Isocitrate + NADP+ <=> 2-Oxoglutarate + CO2 + NADPH + H+ (R00267, EC 1.1.1.42). Catalysed by isocitrate dehydrogenase: icd.

## Reaction sequence 2 (genes listed for only part of it)
1) Pyruvate + Thiamin diphosphate => 2-(alpha-Hydroxyethyl)thiamine diphosphate. Pyruvate + Thiamin diphosphate <=> 2-(alpha-Hydroxyethyl)thiamine diphosphate + CO2 (R00014, EC 1.2.4.1, 2.2.1.6). Catalysed by pyruvate dehydrogenase E1 component: aceE (ACSJLU_004179); acetolactate synthase I/II/III large subunit: ilvB (ACSJLU_000715); acetolactate synthase I/III small subunit: ilvN (ACSJLU_000714), ilvN (ACSJLU_000731).
2) 2-(alpha-Hydroxyethyl)thiamine diphosphate + Enzyme N6-(lipoyl)lysine <=> [Dihydrolipoyllysine-residue acetyltransferase] S-acetyldihydrolipoyllysine + Thiamin diphosphate (R03270, EC 1.2.4.1). Catalysed by pyruvate dehydrogenase E1 component: aceE.
3) [Dihydrolipoyllysine-residue acetyltransferase] S-acetyldihydrolipoyllysine => Acetyl-CoA + Enzyme N6-(dihydrolipoyl)lysine. Reaction R02569.
  Alternative to steps 1-3: Pyruvate => Acetyl-CoA. Pyruvate + CoA + NAD+ <=> Acetyl-CoA + CO2 + NADH + H+ (R00209, EC 1.2.1.104). Catalysed by pyruvate dehydrogenase E1 component: aceE; dihydrolipoyl dehydrogenase: lpdA (ACSJLU_004177). Alternatively: 2 Reduced ferredoxin + Acetyl-CoA + CO2 + 2 H+ <=> 2 Oxidized ferredoxin + Pyruvate + CoA (R01196, EC 1.2.7.1). Catalysed by pyruvate-ferredoxin/flavodoxin oxidoreductase: nifJ (ACSJLU_002569). Alternatively: Pyruvate + CoA + Oxidized flavodoxin <=> Acetyl-CoA + CO2 + Reduced flavodoxin (R10866, EC 1.2.8.1). Catalysed by pyruvate-ferredoxin/flavodoxin oxidoreductase: nifJ.
4) Enzyme N6-(dihydrolipoyl)lysine => Enzyme N6-(lipoyl)lysine. Enzyme N6-(dihydrolipoyl)lysine + NAD+ <=> Enzyme N6-(lipoyl)lysine + NADH + H+ (R07618, EC 1.8.1.4). Catalysed by dihydrolipoyl dehydrogenase: lpdA.

## Reaction sequence 3 (genes listed for only part of it)
1) L-Glutamate => N-Acetyl-L-glutamate. Acetyl-CoA + L-Glutamate <=> CoA + N-Acetyl-L-glutamate (R00259, EC 2.3.1.1). Catalysed by amino-acid N-acetyltransferase: argA (ACSJLU_003955).
2) N-Acetyl-L-glutamate => N-Acetyl-L-glutamate 5-phosphate. ATP + N-Acetyl-L-glutamate <=> ADP + N-Acetyl-L-glutamate 5-phosphate (R02649, EC 2.7.2.8). Catalysed by acetylglutamate kinase: argB (ACSJLU_004792).
3) N-Acetyl-L-glutamate 5-phosphate => N-Acetyl-L-glutamate 5-semialdehyde. N-Acetyl-L-glutamate 5-semialdehyde + Orthophosphate + NADP+ <=> N-Acetyl-L-glutamate 5-phosphate + NADPH + H+ (R03443, EC 1.2.1.38). Catalysed by N-acetyl-gamma-glutamyl-phosphate reductase: argC (ACSJLU_004793).
4) N-Acetyl-L-glutamate 5-semialdehyde => N-Acetylornithine. Reaction R02283.
5) N-Acetylornithine => L-Ornithine. N-Acetylornithine + H2O <=> Acetate + L-Ornithine (R00669, EC 3.5.1.16). Catalysed by acetylornithine deacetylase: argE (ACSJLU_004794).

## Further reactions
  Pyruvate => (S)-2-Acetolactate. (S)-2-Acetolactate + CO2 <=> 2 Pyruvate (R00226, EC 2.2.1.6). Catalysed by acetolactate synthase I/II/III large subunit: ilvB; acetolactate synthase I/III small subunit: ilvN.
  2-Oxobutanoate => (S)-2-Aceto-2-hydroxybutanoate. Pyruvate + 2-Oxobutanoate <=> (S)-2-Aceto-2-hydroxybutanoate + CO2 (R08648, EC 2.2.1.6). Catalysed by acetolactate synthase I/II/III large subunit: ilvB; acetolactate synthase I/III small subunit: ilvN.
  3-Methyl-2-oxobutanoic acid + Acetyl-CoA => alpha-Isopropylmalate. alpha-Isopropylmalate + CoA <=> Acetyl-CoA + 3-Methyl-2-oxobutanoic acid + H2O (R01213, EC 2.3.3.13). Catalysed by 2-isopropylmalate synthase: leuA (ACSJLU_000727).
  L-Aspartate => 4-Phospho-L-aspartate. ATP + L-Aspartate <=> ADP + 4-Phospho-L-aspartate (R00480, EC 2.7.2.4). Catalysed by aspartate kinase: lysC (ACSJLU_004515).
  4-Phospho-L-aspartate => L-Aspartate 4-semialdehyde. L-Aspartate 4-semialdehyde + Orthophosphate + NADP+ <=> 4-Phospho-L-aspartate + NADPH + H+ (R02291, EC 1.2.1.11). Catalysed by aspartate-semialdehyde dehydrogenase: asd (ACSJLU_004676).
  2-Oxoglutarate => Succinyl-CoA. 2-Oxoglutarate + CoA + NAD+ <=> Succinyl-CoA + CO2 + NADH + H+ (R08549, EC 1.2.1.105). Catalysed by 2-oxoglutarate dehydrogenase E1 component: sucA (ACSJLU_001192); dihydrolipoyl dehydrogenase: lpdA; 2-oxoglutarate dehydrogenase E2 component (dihydrolipoamide succinyltransferase): odhB (ACSJLU_001193).
  2-Oxoadipate => Glutaryl-CoA. 2-Oxoadipate + CoA + NAD+ <=> Glutaryl-CoA + CO2 + NADH + H+ (R01933, EC 1.2.1.-). Catalysed by dihydrolipoyl dehydrogenase: lpdA; 2-oxoglutarate dehydrogenase E2 component (dihydrolipoamide succinyltransferase): odhB.
  3-Methyl-2-oxobutanoic acid => 2-Methylpropanoyl-CoA. 3-Methyl-2-oxobutanoic acid + CoA + NAD+ <=> 2-Methylpropanoyl-CoA + CO2 + NADH + H+ (R01210, EC 1.2.1.25). Catalysed by dihydrolipoyl dehydrogenase: lpdA.
  (S)-3-Methyl-2-oxopentanoic acid => (S)-2-Methylbutanoyl-CoA. (S)-3-Methyl-2-oxopentanoic acid + CoA + NAD+ <=> (S)-2-Methylbutanoyl-CoA + CO2 + NADH + H+ (R03171, EC 1.2.1.25). Catalysed by dihydrolipoyl dehydrogenase: lpdA.
  4-Methyl-2-oxopentanoate => 3-Methylbutanoyl-CoA. 4-Methyl-2-oxopentanoate + CoA + NAD+ <=> 3-Methylbutanoyl-CoA + CO2 + NADH + H+ (R01651, EC 1.2.1.25). Catalysed by dihydrolipoyl dehydrogenase: lpdA.

This pathway is 2-Oxocarboxylic acid metabolism - Serratia bockelmannii K-L0007.
KEGG pathway sboc01210
Class: Pathway map

## Modules complete in this genome
  Citrate cycle, first carbon oxidation, oxaloacetate => 2-oxoglutarate (M00010)
  Citrate cycle, second carbon oxidation, 2-oxoglutarate => oxaloacetate (M00011)
  Pyruvate oxidation, pyruvate => acetyl-CoA (M00307)
